# Cardiolipin Biosynthesis CL(8:0/8:0/14:0/18:2(9Z,11Z)) (SMP0288417)

Organism: Homo sapiens
Category: Metabolite Pathway / Metabolic

## Summary
Cardiolipin (CL) is an important component of the inner mitochondrial membrane where it constitutes about 20% of the total lipid composition. It is essential for the optimal function of numerous enzymes that are involved in mitochondrial energy metabolism (Wikipedia). Cardiolipin biosynthesis occurs mainly in the mitochondria, but there also exists an alternative synthesis route for CDP-diacylglycerol that takes place in the endoplasmic reticulum. This second route may supplement this pathway. All membrane-localized enzymes are coloured dark green in the image. First, dihydroxyacetone phosphate (or glycerone phosphate) from glycolysis is used by the cytosolic enzyme glycerol-3-phosphate dehydrogenase [NAD(+)] to synthesize sn-glycerol 3-phosphate. Second, the mitochondrial outer membrane enzyme glycerol-3-phosphate acyltransferase esterifies an acyl-group to the sn-1 position of sn-glycerol 3-phosphate to form 1-acyl-sn-glycerol 3-phosphate (lysophosphatidic acid or LPA). Third, the enzyme 1-acyl-sn-glycerol-3-phosphate acyltransferase converts LPA into phosphatidic acid (PA or 1,2-diacyl-sn-glycerol 3-phosphate) by esterifying an acyl-group to the sn-2 position of the glycerol backbone. PA is then transferred to the inner mitochondrial membrane to continue cardiolipin synthesis. Fourth, magnesium-dependent phosphatidate cytidylyltransferase catalyzes the conversion of PA into CDP-diacylglycerol. Fifth, CDP-diacylglycerol--glycerol-3-phosphate 3-phosphatidyltransferase synthesizes phosphatidylglycerophosphate (PGP). Sixth, phosphatidylglycerophosphatase and protein-tyrosine phosphatase dephosphorylates PGP to form phosphatidylglycerol (PG). Last, cardiolipin synthase catalyzes the synthesis of cardiolipin by transferring a phosphatidyl group from a second CDP-diacylglycerol to PG. It requires a divalent metal cation cofactor.

## Reactions among these elements
1. Dihydroxyacetone phosphate + NADH => Glycerol 3-phosphate + NAD; catalyst: Glycerol-3-phosphate dehydrogenase [NAD(+)], cytoplasmic (GPD1)
2. Octanoyl-CoA + Glycerol 3-phosphate => Coenzyme A + LysoPA(8:0/0:0); catalyst: Glycerol-3-phosphate acyltransferase (GPAM)
3. LysoPA(8:0/0:0) + Octanoyl-CoA => Coenzyme A + PA(8:0/8:0); catalyst: 1-Acyl-sn-glycerol-3-phosphate acyltransferase epsilon

## Proteins
Glycerol-3-phosphate dehydrogenase [NAD(+)], cytoplasmic (GPD1, P21695); 1-Acyl-sn-glycerol-3-phosphate acyltransferase epsilon (AGPAT5, Q9NUQ2); Phosphatidate cytidylyltransferase 2 (CDS2, O95674); CDP-diacylglycerol--glycerol-3-phosphate 3-phosphatidyltransferase, mitochondrial (PGS1, Q32NB8); Phosphatidylglycerophosphatase and protein-tyrosine phosphatase 1 (PTPMT1, Q8WUK0); Cardiolipin synthase (CRLS1, Q9UJA2); Glycerol-3-phosphate acyltransferase

## Genes in the diagram
GPAM

## Metabolites
Coenzyme A; Cytidine monophosphate; Cytidine triphosphate; Dihydroxyacetone phosphate; Glycerol 3-phosphate; Hydrogen Ion; LysoPA(8:0/0:0); NAD; NADH; Octanoyl-CoA; PA(8:0/8:0); PG(16:0/16:0); Phosphate; Pyrophosphate; Water

## References
PMID 16678169, PMID 21173190, PMID 22409430, PMID 18238778, PMID 16460752, PMID 24549054, PMID 7772607, PMID 14702039, PMID 17974005